Cholesterol metabolism in Escherichia coli C639 08
Subsystem of AGORA2 Escherichia coli C639 08, a genome-scale metabolic model of Escherichia coli C639 08, version 2.01. It holds 5 reactions and 5 genes.

1. Dimethylallyltranstransferase, EC 2.5.1.1
   Dimethylallyl diphosphate + Isopentenyl diphosphate => Geranyl diphosphate + Diphosphate  (cytosol)
   Genes: unknown genes and (ECC63908_RS06555 or WP_000347214.1) and ECC63908_RS23560

2. Geranyltranstransferase, EC 2.5.1.10
   Geranyl diphosphate + Isopentenyl diphosphate => Farnesyl diphosphate + Diphosphate  (cytosol)
   Genes: (ECC63908_RS23560 and (ECC63908_RS06555 or WP_000347214.1) and unknown genes or (ECC63908_RS06555 or WP_000347214.1)

3. Farnesyltranstransferase, EC 2.5.1.29
   Farnesyl diphosphate + Isopentenyl diphosphate => 2-trans,6-trans,10-trans-geranylgeranyl diphosphate(3-) + Diphosphate  (cytosol)
   Genes: ECC63908_RS23560

4. Farnesyltranstransferase (Trans, Trans, Cis-Geranylgeranyl Diphosphate-Generating), EC 2.5.1.-
   Farnesyl diphosphate + Isopentenyl diphosphate => Diphosphate + trans,trans,cis-Geranylgeranyl diphosphate  (cytosol)
   Genes: ECC63908_RS02000

5. Squalene epoxidase (nad[c])
   H+ + NADH + O2 + squalene => (S)-2,3-epoxysqualene + H2O + NAD+  (cytosol)
   Genes: WP_001340151.1

Genes: ECC63908_RS06555, WP_000347214.1, ECC63908_RS23560, ECC63908_RS02000, WP_001340151.1